AGORA2 Enterococcus faecalis B2391: genome-scale metabolic model of Enterococcus faecalis B2391 (version 2.01)
AGORA2 reconstructs the metabolism of human-associated microbes: drafts from KBase/ModelSEED refined with the DEMETER pipeline (Heinken et al. 2023, PMID 36658342).

The model has 1233 reactions, 1065 metabolites and 783 genes. Metabolites by compartment: cytosol 900, extracellular space 165.

Subsystems (reactions, genes):
- Exchange/demand reaction: 180, 127
- Transport, extracellular: 174, 181
- Glycerophospholipid metabolism: 155, 21
- Fatty acid synthesis: 109, 6
- Nucleotide interconversion: 71, 36
- Cell wall biosynthesis: 64, 29
- Glycolysis/gluconeogenesis: 30, 36
- Ubiquinone and other terpenoid-quinone biosynthesis: 24, 11
- Folate metabolism: 22, 15
- Pyrimidine synthesis: 22, 15
- Pentose phosphate pathway: 20, 16
- Peptide metabolism: 18, 2
- Pyruvate metabolism: 17, 23
- Pyrimidine catabolism: 16, 12
- Valine, leucine, and isoleucine metabolism: 14, 7
- Arginine and proline metabolism: 14, 17
- Purine catabolism: 12, 12
- Aminosugar metabolism: 12, 16
- Terpenoid backbone biosynthesis: 12, 6
- Vitamin B12 metabolism: 11, 1
- CoA synthesis: 11, 12
- Purine synthesis: 11, 12
- Methionine and cysteine metabolism: 11, 16
- Reactions with no subsystem: 11, 10
- Phenylalanine metabolism: 11, 14
- Fructose and mannose metabolism: 11, 9
- NAD metabolism: 11, 9
- Glycine, serine, alanine, and threonine metabolism: 10, 8
- Starch and sucrose metabolism: 10, 12
- Thiamine metabolism: 9, 10
- Galactose metabolism: 8, 13
- Lysine metabolism: 7, 6
- Pentose and glucuronate interconversions: 7, 9
- Heme synthesis: 7, 2
- Alanine and aspartate metabolism: 6, 7
- Glutamate metabolism: 6, 6
- Drug metabolism: 6, 7
- Vitamin B2 metabolism: 6, 7
- Tyrosine metabolism: 5, 6
- Squalene and cholesterol synthesis: 5, 5
- Propanoate metabolism: 4, 4
- Nucleotide salvage pathway: 4, 4
- Glutathione metabolism: 4, 4
- Citric acid cycle: 4, 6
- Cholesterol metabolism: 4, 5
- Urea cycle: 4, 1
- Fatty acid oxidation: 3, 5
- Butanoate metabolism: 3, 2
- Plant polysaccharide degradation: 3, 0
- Inositol phosphate metabolism: 3, 1
- Glyoxylate and dicarboxylate metabolism: 3, 2
- ROS detoxification: 3, 3
- Benzoate degradation: 2, 2
- Vitamin B6 metabolism: 2, 1
- Nucleotide sugar metabolism: 2, 3
- tRNA Charging: 2, 1
- Selenoamino acid metabolism: 2, 2
- Unassigned: 2, 5
- Aminobenzoate degradation: 1, 1
- Ascorbate and aldarate metabolism: 1, 1
- Beta-alanine metabolism: 1, 1
- Biotin metabolism: 1, 3
- Heparan sulfate degradation: 1, 3
- Tetrahydrobiopterin metabolism: 1, 1
- Miscellaneous: 1, 0
- Biosynthesis of siderophore group nonribosomal peptides: 1, 1
- Oxidative phosphorylation: 1, 1
- Lipoate metabolism: 1, 2
- Lipopolysaccharide biosynthesis: 1, 1
- Others: 1, 1
- Sulfur metabolism: 1, 2